AGORA 1.03 Rhodococcus equi ATCC 33707: Glycine, serine, alanine, and threonine metabolism
Organism: Rhodococcus equi ATCC 33707
17 reactions and 43 genes.

reaction | equation | compartment | EC | gene rule | PMID
aspartate kinase, irreversible | L-aspartate(1-) + ATP -> 4-Phospho-L-aspartate + ADP | cytosol | - | 525370.3.peg.746 | -
aspartate-semialdehyde dehydrogenase | L-Aspartate 4-semialdehyde + NADP+ + phosphate <-> 4-Phospho-L-aspartate + H+ + NADPH | cytosol | 1.2.1.11 | 525370.3.peg.745 | -
choline dehydrogenase | Choline + NAD+ -> betaine aldehyde + H+ + NADH | cytosol | 1.1.1, 1.1.1.1 | ((g.26854.CDS.2372)) or ((g.26854.CDS.646 or g.26854.CDS.800 or g.26854.CDS.1867 or g.26854.CDS.2771 or g.26854.CDS.3812 or g.26854.CDS.25 or g.26854.CDS.2966 or g.26854.CDS.1401 or g.26854.CDS.3496 or g.26854.CDS.2899 or g.26854.CDS.2682 or g.26854.CDS.2642 or g.26854.CDS.4605 or g.26854.CDS.2649 or g.26854.CDS.3897 or g.26854.CDS.2554)) | -
homoserine dehydrogenase (NADH) | L-homoserine + NAD+ <-> L-Aspartate 4-semialdehyde + H+ + NADH | cytosol | - | 525370.3.peg.997 | -
homoserine dehydrogenase (NADPH) | L-homoserine + NADP+ <-> L-Aspartate 4-semialdehyde + H+ + NADPH | cytosol | 1.1.1.3 | 525370.3.peg.997 | -
homoserine kinase | ATP + L-homoserine -> ADP + H+ + O-phosphonato-L-homoserine(2-) | cytosol | 2.7.1.39 | 525370.3.peg.995 | -
Threonine Synthase | H2O + O-phosphonato-L-homoserine(2-) -> phosphate + L-threonine | cytosol | 4.2.3.1 | 525370.3.peg.996 | -
L-Threonine Deaminase | L-threonine -> 2-Oxobutanoate + Ammonium | cytosol | 4.3.1.19 | 525370.3.peg.1835 | -
3-Phospho-D-glycerateNAD+ 2-oxidoreductase | 3-Phospho-D-glycerate + NAD+ <-> 3-phosphonatooxypyruvate(3-) + H+ + NADH | cytosol | - | 525370.3.peg.2487 or 525370.3.peg.3306 or 525370.3.peg.562 or 525370.3.peg.573 or 525370.3.peg.593 | -
Phosphoserine Transaminase | 3-phosphonatooxypyruvate(3-) + L-glutamate(1-) -> 2-Oxoglutarate + O-Phospho-L-serine | cytosol | 2.6.1.52 | 525370.3.peg.1991 | -
Phosphoserine Phosphatase (L-Serine) | H2O + O-Phospho-L-serine -> phosphate + L-serine | cytosol | 3.1.3.3 | 525370.3.peg.1065 or 525370.3.peg.1538 or 525370.3.peg.2646 or 525370.3.peg.3262 | -
L-Serine hydro-lyase (adding homocysteine) | Hydrogen sulfide + L-serine -> L-cysteine + H2O | cytosol | - | g.26854.CDS.4272 | -
Glycine Hydroxymethyltransferase, Reversible | L-serine + 5,6,7,8-Tetrahydrofolate <-> Glycine + H2O + 5,10-Methylenetetrahydrofolate | cytosol | 2.1.2.1 | 525370.3.peg.3969 | -
glycine-cleavage complex | Glycine + H+ + Lipoylprotein -> S-Aminomethyldihydrolipoylprotein + CO2 | cytosol | 1.4.4.2 | g.26854.CDS.971 | -
glycine cleavage complex | S-Aminomethyldihydrolipoylprotein + 5,6,7,8-Tetrahydrofolate -> Dihydrolipolprotein + 5,10-Methylenetetrahydrofolate + Ammonium | cytosol | 2.1.2.10 | ((g.26854.CDS.961) and (g.26854.CDS.4404)) or ((g.26854.CDS.3203)) | -
glycine-cleavage complex | Dihydrolipolprotein + NAD+ -> H+ + Lipoylprotein + NADH | cytosol | 1.8.1.4 | ((g.26854.CDS.1512 or g.26854.CDS.3418)) or ((g.26854.CDS.971) and (g.26854.CDS.961)) or ((g.26854.CDS.961)) | -
sarcosine oxidase | H2O + O2 + Sarcosine -> formaldehyde + Glycine + Hydrogen peroxide | cytosol | 1.5.3.1 | g.26854.CDS.847 or g.26854.CDS.1608 | -

Genes: 525370.3.peg.745, 525370.3.peg.746, g.26854.CDS.2372, g.26854.CDS.646, g.26854.CDS.800, g.26854.CDS.1867, g.26854.CDS.2771, g.26854.CDS.3812, g.26854.CDS.25, g.26854.CDS.2966, g.26854.CDS.1401, g.26854.CDS.3496, g.26854.CDS.2899, g.26854.CDS.2682, g.26854.CDS.2642, g.26854.CDS.4605, g.26854.CDS.2649, g.26854.CDS.3897, g.26854.CDS.2554, g.26854.CDS.4272, g.26854.CDS.971, g.26854.CDS.961, g.26854.CDS.4404, g.26854.CDS.3203, g.26854.CDS.1512, g.26854.CDS.3418, 525370.3.peg.3969, 525370.3.peg.997, 525370.3.peg.995, 525370.3.peg.2487, 525370.3.peg.3306, 525370.3.peg.562, 525370.3.peg.573, 525370.3.peg.593, 525370.3.peg.1991, 525370.3.peg.1065, 525370.3.peg.1538, 525370.3.peg.2646, 525370.3.peg.3262, g.26854.CDS.847, g.26854.CDS.1608, 525370.3.peg.1835, 525370.3.peg.996